BiGGr 562_13780: Lipopolysaccharide Biosynthesis / Recycling
Organism: Escherichia coli (genome 562.13780)
22 reactions and 23 genes.
The model file names no subsystems; reactions are grouped by the subsystem or pathway that their identifiers have in BiGG, VMH, KEGG or MetaCyc, so a group may be only a fragment of its pathway.

reaction | equation | compartment | EC | gene rule | PMID
TDSK: Tetraacyldisaccharide 4'kinase | ATP(4-) + 2,3,2',3'-tetrakis(3-hydroxytetradecanoyl)-alpha-D-glucosaminyl-1,6-beta-D-glucosamine 1-phosphate(2-) -> ADP(3-) + hydron + lipid IVA(4-) | cytosol | 2.7.1.130 | COJAGOOJ_02438 | -
GMHEPAT: D-glycero-D-manno-hepose 1-phosphate adenyltransferase | ATP(4-) + D-glycero-beta-D-manno-heptose 1-phosphate(2-) + hydron -> ADP-D-glycero-beta-D-manno-heptose(2-) + diphosphate(3-) | cytosol | 2.7.7.70 | COJAGOOJ_00222 | -
AGMHE: ADP-D-glycero-D-manno-heptose epimerase | ADP-D-glycero-beta-D-manno-heptose(2-) -> ADP-L-glycero-beta-D-manno-heptose(2-) | cytosol | 5.1.3.20 | COJAGOOJ_04169 | -
HEPT1: heptosyltransferase I (LPS core synthesis) | ADP-L-glycero-beta-D-manno-heptose(2-) + (Kdo)2-lipid A(6-) (E. coli) -> ADP(3-) + hydron + heptosyl-(KDO)2-lipid A(6-) | cytosol | 2.4 | COJAGOOJ_04167 | -
MOAT: 3-deoxy-D-manno-octulosonic acid transferase | CMP-3-deoxy-beta-D-manno-octulosonate(2-) + lipid IVA(4-) -> cytidine 5'-monophosphate(2-) + hydron + (KDO)-lipid IVA(5-) | cytosol | 2.4.99.12 | COJAGOOJ_04157 | -
MOAT2: 3-deoxy-D-manno-octulosonic acid transferase | CMP-3-deoxy-beta-D-manno-octulosonate(2-) + (KDO)-lipid IVA(5-) -> cytidine 5'-monophosphate(2-) + hydron + (KDO)2-lipid IVA(6-) | cytosol | 2.4.99.13 | COJAGOOJ_04157 | -
S7PI: sedoheptulose 7-phosphate isomerase | sedoheptulose 7-phosphate(2-) -> D-glycero-D-manno-heptose 7-phosphate(2-) | cytosol | 5.3.1.28 | COJAGOOJ_03124 | -
GMHEPK: D-glycero-D-manno-heptose 7-phosphate kinase | ATP(4-) + D-glycero-D-manno-heptose 7-phosphate(2-) -> ADP(3-) + D-glycero-beta-D-manno-heptose 1,7-bisphosphate(4-) + hydron | cytosol | - | COJAGOOJ_00222 | -
GMHEPPA: D-glycero-D-manno-heptose 1,7-bisphosphate phosphatase | D-glycero-beta-D-manno-heptose 1,7-bisphosphate(4-) + H2O -> D-glycero-beta-D-manno-heptose 1-phosphate(2-) + phosphate | cytosol | - | COJAGOOJ_03146 | -
KDOPS: 3-deoxy -D-manno-octulosonic -acid 8-phosphate synthase | aldehydo-D-arabinose 5-phosphate(2-) + H2O + phosphonatoenolpyruvate -> 3-deoxy-alpha-D-manno-2-octulosonate-8-phosphate(3-) + phosphate | cytosol | 2.5.1.55 | COJAGOOJ_02165 | -
KDOPP: 3-deoxy-manno-octulosonate-8-phosphatase | H2O + 3-deoxy-alpha-D-manno-2-octulosonate-8-phosphate(3-) -> 3-deoxy-alpha-D-manno-oct-2-ulosonate + phosphate | cytosol | 3.1.3.45 | COJAGOOJ_00072 | -
KDOCT2: 3-deoxy-manno-octulosonate cytidylyltransferase | CTP(4-) + 3-deoxy-alpha-D-manno-oct-2-ulosonate -> CMP-3-deoxy-beta-D-manno-octulosonate(2-) + diphosphate(3-) | cytosol | 2.7.7.38 | COJAGOOJ_02435 | -
UHGADA: UDP-3-O-acetylglucosamine deacetylase | H2O + UDP-3-O-[(3R)-3-hydroxytetradecanoyl]-N-acetylglucosamine(2-) -> acetate + UDP-3-O-[(3R)-3-hydroxytetradecanoyl]-alpha-D-glucosamine(1-) | cytosol | 3.5.1.108 | COJAGOOJ_03245 | -
LIPAabcpp: lipid A transport via ABC system (periplasm) | ATP(4-) [cytosol] + H2O [cytosol] + (Kdo)2-lipid A(6-) (E. coli) [cytosol] -> ADP(3-) [cytosol] + hydron [cytosol] + (Kdo)2-lipid A(6-) (E. coli) [periplasm] + phosphate [cytosol] | several | - | COJAGOOJ_02439 | -
LIPAabctex: lipid A transport via ABC system (periplasm to extracellular) | ATP(4-) [cytosol] + H2O [cytosol] + (Kdo)2-lipid A(6-) (E. coli) [periplasm] -> ADP(3-) [cytosol] + hydron [cytosol] + (Kdo)2-lipid A(6-) (E. coli) [extracellular space] + phosphate [cytosol] | several | - | COJAGOOJ_03464 and COJAGOOJ_03465 and COJAGOOJ_00071 and COJAGOOJ_00069 and COJAGOOJ_00070 and COJAGOOJ_03284 and COJAGOOJ_02715 | -
ECAtpp: enterobacterial common antigen transferase (flippase, cytoplasm to periplasm) | alpha-D-FucNAc4-(1->4)-beta-D-ManNAcA-(1->4)-D-GlcNAc-undecaprenyl diphosphate(3-) [cytosol] -> alpha-D-FucNAc4-(1->4)-beta-D-ManNAcA-(1->4)-D-GlcNAc-undecaprenyl diphosphate(3-) [periplasm] | several | - | COJAGOOJ_03980 | -
UDPGDC: UDP-glucuronate C-4'' decarboxylase | NAD(1-) + UDP-alpha-D-glucuronate(3-) -> CO2 + NADH(2-) + UDP-beta-L-threo-pentopyranos-4-ulose(2-) | cytosol | 1.1.1.305 | COJAGOOJ_01003 | -
UDPKAAT: UDP-4''-ketopentose:UDP-4-amino-4-deoxy-L-arabinose aminotransferase | L-glutamate(1-) + UDP-beta-L-threo-pentopyranos-4-ulose(2-) <-> 2-oxoglutarate(2-) + UDP-4-amino-4-deoxy-beta-L-arabinopyranose(1-) | cytosol | 2.6.1.87 | COJAGOOJ_01005 | -
ULA4NFT: UDP-L-Ara4N formyltransferase | (6R)-10-formyltetrahydrofolate(2-) + UDP-4-amino-4-deoxy-beta-L-arabinopyranose(1-) -> hydron + (6S)-5,6,7,8-tetrahydrofolate(2-) + UDP-4-deoxy-4-formamido-beta-L-arabinopyranose(2-) | cytosol | 2.1.2.13 | COJAGOOJ_01003 | -
UDCPPtppi: undecaprenyl phosphate transport (cytoplasm to periplasm) | ditrans,polycis-undecaprenyl phosphate(2-) [periplasm] -> ditrans,polycis-undecaprenyl phosphate(2-) [cytosol] | several | - | - | -
K2L4Aabctex: KDO(2)-lipid IV A transport via ABC system (periplasm to extracellular) | ATP(4-) [cytosol] + H2O [cytosol] + (KDO)2-lipid IVA(6-) [periplasm] -> ADP(3-) [cytosol] + hydron [cytosol] + (KDO)2-lipid IVA(6-) [extracellular space] + phosphate [cytosol] | several | - | COJAGOOJ_03464 and COJAGOOJ_03465 and COJAGOOJ_00071 and COJAGOOJ_00069 and COJAGOOJ_00070 and COJAGOOJ_03284 and COJAGOOJ_02715 | -
3HBZCT: 3-hydroxybenzoyl-CoA thioesterase | 3-hydroxybenzoyl-CoA(4-) + H2O -> 3-hydroxybenzoic acid + coenzyme A(4-) | cytosol | - | COJAGOOJ_02759 | -

Genes: COJAGOOJ_04157, COJAGOOJ_02438, COJAGOOJ_02435, COJAGOOJ_03146, COJAGOOJ_03124, COJAGOOJ_04169, COJAGOOJ_00222, COJAGOOJ_02165, COJAGOOJ_00072, COJAGOOJ_03245, COJAGOOJ_02439, COJAGOOJ_03980, COJAGOOJ_01003, COJAGOOJ_01005, COJAGOOJ_04167, COJAGOOJ_03464, COJAGOOJ_03465, COJAGOOJ_00071, COJAGOOJ_00069, COJAGOOJ_00070, COJAGOOJ_03284, COJAGOOJ_02715, COJAGOOJ_02759